Cardiolipin Biosynthesis CL(i-12:0/a-13:0/a-17:0/i-15:0)[rac] (SMP0356732)

Organism: Homo sapiens
Category: Metabolite Pathway / Metabolic

Description:
Cardiolipin (CL) is an important component of the inner mitochondrial membrane where it constitutes about 20% of the total lipid composition. It is essential for the optimal function of numerous enzymes that are involved in mitochondrial energy metabolism (Wikipedia). Cardiolipin biosynthesis occurs mainly in the mitochondria, but there also exists an alternative synthesis route for CDP-diacylglycerol that takes place in the endoplasmic reticulum. This second route may supplement this pathway. All membrane-localized enzymes are coloured dark green in the image. First, dihydroxyacetone phosphate (or glycerone phosphate) from glycolysis is used by the cytosolic enzyme glycerol-3-phosphate dehydrogenase [NAD(+)] to synthesize sn-glycerol 3-phosphate. Second, the mitochondrial outer membrane enzyme glycerol-3-phosphate acyltransferase esterifies an acyl-group to the sn-1 position of sn-glycerol 3-phosphate to form 1-acyl-sn-glycerol 3-phosphate (lysophosphatidic acid or LPA). Third, the enzyme 1-acyl-sn-glycerol-3-phosphate acyltransferase converts LPA into phosphatidic acid (PA or 1,2-diacyl-sn-glycerol 3-phosphate) by esterifying an acyl-group to the sn-2 position of the glycerol backbone. PA is then transferred to the inner mitochondrial membrane to continue cardiolipin synthesis. Fourth, magnesium-dependent phosphatidate cytidylyltransferase catalyzes the conversion of PA into CDP-diacylglycerol. Fifth, CDP-diacylglycerol--glycerol-3-phosphate 3-phosphatidyltransferase synthesizes phosphatidylglycerophosphate (PGP). Sixth, phosphatidylglycerophosphatase and protein-tyrosine phosphatase dephosphorylates PGP to form phosphatidylglycerol (PG). Last, cardiolipin synthase catalyzes the synthesis of cardiolipin by transferring a phosphatidyl group from a second CDP-diacylglycerol to PG. It requires a divalent metal cation cofactor.

Reactions among these elements:
1. Dihydroxyacetone phosphate + NADH => Glycerol 3-phosphate + NAD; catalyst: Glycerol-3-phosphate dehydrogenase [NAD(+)], cytoplasmic (GPD1)
2. Isododecanoyl-CoA + Glycerol 3-phosphate => Coenzyme A + LysoPA(i-12:0/0:0); catalyst: Glycerol-3-phosphate acyltransferase (GPAM)
3. LysoPA(i-12:0/0:0) + Anteisotridecanoyl-CoA => PA(i-12:0/a-13:0) + Coenzyme A; catalyst: 1-Acyl-sn-glycerol-3-phosphate acyltransferase epsilon (AGPAT5)
4. Cytidine triphosphate + PA(i-12:0/a-13:0) => Pyrophosphate + CDP-DG(i-12:0/a-13:0); catalyst: Phosphatidate cytidylyltransferase 2 (CDS2)
5. CDP-DG(i-12:0/a-13:0) + Glycerol 3-phosphate => PGP(i-12:0/a-13:0) + Cytidine monophosphate; catalyst: CDP-diacylglycerol--glycerol-3-phosphate 3-phosphatidyltransferase, mitochondrial (PGS1)

Proteins:
Glycerol-3-phosphate dehydrogenase [NAD(+)], cytoplasmic (GPD1, P21695); 1-Acyl-sn-glycerol-3-phosphate acyltransferase epsilon (AGPAT5, Q9NUQ2); Phosphatidate cytidylyltransferase 2 (CDS2, O95674); CDP-diacylglycerol--glycerol-3-phosphate 3-phosphatidyltransferase, mitochondrial (PGS1, Q32NB8); Phosphatidylglycerophosphatase and protein-tyrosine phosphatase 1 (PTPMT1, Q8WUK0); Cardiolipin synthase (CRLS1, Q9UJA2); Glycerol-3-phosphate acyltransferase

Genes in the diagram:
GPAM

Metabolites:
Anteisotridecanoyl-CoA; CDP-DG(a-17:0/i-15:0); CDP-DG(i-12:0/a-13:0); Coenzyme A; Cytidine monophosphate; Cytidine triphosphate; Dihydroxyacetone phosphate; Glycerol 3-phosphate; Hydrogen Ion; Isododecanoyl-CoA; LysoPA(i-12:0/0:0); NAD; NADH; PA(i-12:0/a-13:0); PG(16:0/16:0); PGP(i-12:0/a-13:0); Phosphate; Pyrophosphate; Water

References:
PMID 16678169, PMID 21173190, PMID 22409430, PMID 16460752, PMID 24549054, PMID 7772607, PMID 14702039, PMID 17974005